One subsystem of Path2Models BMID000000142539, a genome-scale metabolic model of Wolbachia endosymbiont of Onchocerca ochengi: 4 reactions and 1 gene.
The model assigns no subsystems; reactions are grouped by the KEGG pathway of their KEGG reaction, so a group may be only a fragment of its pathway. Arrows are two-way because the pipeline did not curate directions.

- 2-oxoglutarate + L-phenylalanine ⇌ keto-phenylpyruvate + L-glutamate in the intracellular. L-Phenylalanine:2-oxoglutarate aminotransferase (EC 2.6.1.1, 2.6.1.24, 2.6.1.42, 2.6.1.5, 2.6.1.57, 2.6.1.58, 2.6.1.60, 2.6.1.7, 2.6.1.9), encoded by wOo_04400. KEGG R00694.
- H2O + NAD(+) + L-phenylalanine ⇌ H(+) + NADH(2-) + NH4(+) + keto-phenylpyruvate in the intracellular. L-phenylalanine:NAD+ oxidoreductase (deaminating) (EC 1.4.1.20, 1.4.1.9), encoded by wOo_04400. KEGG R00688.
- H2O + dioxygen + L-phenylalanine ⇌ NH4(+) + keto-phenylpyruvate + hydrogen peroxide in the intracellular. L-Phenylalanine:oxygen oxidoreductase (deaminating) (EC 1.4.3.2), encoded by wOo_04400. KEGG R00689.
- pyruvate + L-phenylalanine ⇌ keto-phenylpyruvate + L-alanine zwitterion in the intracellular. L-phenylalanine:pyruvate aminotransferase (EC 2.6.1.58), encoded by wOo_04400. KEGG R00692.

Subsystem: Phenylalanine metabolism